One subsystem of iJSPcarbinolicus (Fxe/biomodels), a genome-scale metabolic model of an organism or community that the file does not name: 5 reactions and 6 genes.
The model file names no subsystems; reactions are grouped by the subsystem or pathway that their identifiers have in BiGG, VMH, KEGG or MetaCyc, so a group may be only a fragment of its pathway.

- S-Adenosyl-L-homocysteine + H2O => Adenine + S-Ribosyl-L-homocysteine. adenosylhomocysteine nucleosidase (EC 3.2.2.9), encoded by Pcar_3117.
- cys-L + O-Succinyl-L-homoserine => cysth-L + H+ + Succinate. O-succinylhomoserine lyase (L-cysteine) (EC 2.5.1.48), encoded by Pcar_1719.
- cysth-L + H2O => hcys-L + Ammonium + Pyruvate. cystathionine b-lyase (EC 4.4.1.8), encoded by Pcar_3031.
- 5-Methyltetrahydrofolate + hcys-L => H+ + met-L + 5,6,7,8-Tetrahydrofolate. methionine synthase (EC 2.1.1.13), encoded by Pcar_2722.
- ATP C10H12N5O13P3 + H2O + met-L => S-Adenosyl-L-methionine + Phosphate + Diphosphate. methionine adenosyltransferase (EC 2.5.1.6), encoded by Pcar_1928 or Pcar_0186.

Subsystem: Methionine Metabolism